Aminobenzoate degradation in Thermofilum pendens (strain Hrk 5)
Subsystem of Path2Models BMID000000141840, a genome-scale metabolic model of Thermofilum pendens (strain Hrk 5). It holds 1 reaction and 1 gene.
The model assigns no subsystems; reactions are grouped by the KEGG pathway of their KEGG reaction, so a group may be only a fragment of its pathway. Arrows are two-way because the pipeline did not curate directions.

1. Benzoyl phosphate phosphohydrolase, EC 3.6.1.7
   H2O + Benzoyl phosphate <=> 2 H(+) + benzoate + phosphate  (intracellular)
   Genes: TPEN_RS05420